One subsystem of Achromobacter xylosoxidans GCA_016027035.1 (cristalzucsd/Achromobacter_xylosoxidans), a genome-scale metabolic model of Achromobacter xylosoxidans: 35 reactions and 32 genes.
The model file names no subsystems; reactions are grouped by the subsystem or pathway that their identifiers have in BiGG, VMH, KEGG or MetaCyc, so a group may be only a fragment of its pathway.

reaction | equation | compartment | EC | gene rule | PMID
Acetylornithine deacetylase | N2-Acetyl-L-ornithine + H2O -> Acetate + Ornithine | cytoplasm | 3.5.1.16, 3.5.1.14 | G_QPR95912__46__1 or G_QPR95487__46__1 | -
Ornithine carbamoyltransferase | Carbamoyl phosphate + Ornithine <-> L-Citrulline + H+ + Phosphate | cytoplasm | 2.1.3.3 | G_QPR94286__46__1 | -
Argininosuccinate synthase | L-Citrulline + L-Aspartate + ATP -> H+ + N(omega)-(L-Arginino)succinate + Diphosphate + AMP | cytoplasm | 6.3.4.5 | G_QPR94293__46__1 | -
Argininosuccinate lyase | N(omega)-(L-Arginino)succinate <-> L-Arginine + Fumarate | cytoplasm | 4.3.2.1 | G_QPR93834__46__1 or G_QPR96727__46__1 | -
Arginine decarboxylase | H+ + L-Arginine -> Agmatine + CO2 | cytoplasm | 4.1.1.19 | G_QPR96779__46__1 | -
Agmatinase | H2O + Agmatine -> Urea + Putrescine | cytoplasm | 3.5.3.11 | G_QPR95767__46__1 | -
Putrescine Transaminase | 2-Oxoglutarate + Putrescine -> 4-Aminobutanal + L-Glutamate | cytoplasm | 2.6.1.29, 2.6.1.82 | G_QPR94285__46__1 | -
Aminobutyraldehyde dehydrogenase | 4-Aminobutanal + NAD+ + H2O -> 2 H+ + 4-Aminobutanoate + NADH | cytoplasm | 1.2.1.19, 1.2.1.3, 1.2.1.- | G_QPR94226__46__1 | -
4-aminobutyrate transaminase | 2-Oxoglutarate + 4-Aminobutanoate -> L-Glutamate + Succinic semialdehyde | cytoplasm | 2.6.1.19 | G_QPR97759__46__1 | -
Acetylornithine transaminase | 2-Oxoglutarate + N2-Acetyl-L-ornithine <-> N-Acetyl-L-glutamate 5-semialdehyde + L-Glutamate | cytoplasm | 2.6.1.11 | G_QPR95947__46__1 or G_QPR94285__46__1 | -
N-acetyl-g-glutamyl-phosphate reductase | N-Acetyl-L-glutamate 5-semialdehyde + Phosphate + NADP+ <-> H+ + NADPH + N-Acetyl-L-glutamyl 5-phosphate | cytoplasm | 1.2.1.38 | G_QPR95394__46__1 or G_QPR93252__46__1 or G_QPR93252__46__1 | -
N-acetylglutamate synthase | Acetyl-CoA + L-Glutamate -> H+ + N-Acetyl-L-glutamate + CoA | cytoplasm | 2.3.1.1 | G_QPR94263__46__1 or G_QPR94263__46__1 | -
Acetylglutamate kinase | ATP + N-Acetyl-L-glutamate -> ADP + N-Acetyl-L-glutamyl 5-phosphate | cytoplasm | 2.7.2.8 | G_QPR96321__46__1 | -
Glutamate 5-kinase | ATP + L-Glutamate -> ADP + L-Glutamate 5-phosphate | cytoplasm | 2.7.2.11 | G_QPR96398__46__1 | -
Glutamate-5-semialdehyde dehydrogenase | H+ + NADPH + L-Glutamate 5-phosphate -> Phosphate + NADP+ + L-Glutamate 5-semialdehyde | cytoplasm | 1.2.1.41 | G_QPR97439__46__1 | -
L-glutamate 5-semialdehyde dehydratase (spontaneous) | L-Glutamate 5-semialdehyde -> H+ + 1-Pyrroline-5-carboxylate + H2O | cytoplasm | - | none (spontaneous) | -
Pyrroline-5-carboxylate reductase | 2 H+ + 1-Pyrroline-5-carboxylate + NADPH -> NADP+ + L-Proline | cytoplasm | 1.5.1.2 | G_QPR93481__46__1 or G_QPR96629__46__1 | -
Proline dehydrogenase (q8) | Ubiquinone-8 + L-Proline -> H+ + Ubiquinol-8 + 1-Pyrroline-5-carboxylate | cytoplasm | - | G_QPR92408__46__1 | -
1-pyrroline-5-carboxylate dehydrogenase | NAD+ + 1-Pyrroline-5-carboxylate + 2 H2O -> H+ + L-Glutamate + NADH | cytoplasm | 1.5.1.12, 1.2.1.88 | G_QPR92408__46__1 | -
Succinate-semialdehyde dehydrogenase (NAD) | NAD+ + H2O + Succinic semialdehyde -> 2 H+ + Succinate + NADH | cytoplasm | 1.2.1.16, 1.2.1.24 | G_QPR97758__46__1 | -
Succinate-semialdehyde dehydrogenase (NADP) | NADP+ + H2O + Succinic semialdehyde -> 2 H+ + Succinate + NADPH | cytoplasm | 1.2.1.79, 1.2.1.16 | G_QPR97758__46__1 | -
Gamma-hydroxybutyrate dehydrogenase (NADH) | H+ + NADH + Succinic semialdehyde <-> Gamma-hydroxybutyrate + NAD+ | cytoplasm | 1.1.1.61 | G_QPR93693__46__1 | -
Spermidine synthase | S-Adenosylmethioninamine + Putrescine -> H+ + 5-Methylthioadenosine + Spermidine | cytoplasm | 2.5.1.16 | G_QPR97487__46__1 | -
Spermidine acetyltransferase | Acetyl-CoA + Spermidine -> H+ + N1-Acetylspermidine + CoA | cytoplasm | 2.3.1.57 | G_QPR93847__46__1 | -
Spermidine acetyltransferase (N8) | Acetyl-CoA + Spermidine -> H+ + N8-Acetylspermidine + CoA | cytoplasm | 2.6.1.29, 2.3.1.57 | G_QPR93847__46__1 | -
Glutathionylspermidine synthetase | Reduced glutathione + ATP + Spermidine -> H+ + ADP + Phosphate + Glutathionylspermidine | cytoplasm | 6.3.1.8, 6.3.1.9 | G_QPR95539__46__1 | -
Glutathionylspermidine amidase | Glutathionylspermidine + H2O -> Reduced glutathione + Spermidine | cytoplasm | 3.5.1.-, 3.5.1.78 | G_QPR95539__46__1 | -
Ornithine Decarboxylase | H+ + Ornithine -> Putrescine + CO2 | cytoplasm | 4.1.1.17 | G_QPR96779__46__1 | -
Succinylornithine transaminase | 2-Oxoglutarate + N2-Succinyl-L-ornithine -> N2-Succinyl-L-glutamate 5-semialdehyde + L-Glutamate | cytoplasm | 2.6.1.81 | G_QPR95947__46__1 | -
Succinylglutamic semialdehyde dehydrogenase | N2-Succinyl-L-glutamate 5-semialdehyde + NAD+ + H2O -> 2 H+ + N2-Succinyl-L-glutamate + NADH | cytoplasm | 1.2.1.71 | G_QPR95733__46__1 | -
Carbamoyl-phosphate synthase (glutamine-hydrolysing) | 2 ATP + L-Glutamine + Bicarbonate + H2O -> 2 H+ + 2 ADP + Phosphate + L-Glutamate + Carbamoyl phosphate | cytoplasm | 6.3.5.5 | G_QPR97307__46__1 and G_QPR97306__46__1 | -
Arginine decarboxylase | H+ + L-Arginine -> Agmatine + CO2 | periplasm | 4.1.1.19 | G_QPR96779__46__1 | -
Aminopeptidase (pro-gly) | L-Prolinylglycine + H2O -> Glycine + L-Proline | cytoplasm | - | G_QPR94367__46__1 or G_QPR94648__46__1 | -
Adenosylmethionine decarboxylase | H+ + S-Adenosyl-L-methionine -> S-Adenosylmethioninamine + CO2 | cytoplasm | 4.1.1.50 | G_QPR97492__46__1 | -
Aminopropylcadaverine synthase | 1,5-Diaminopentane + S-Adenosylmethioninamine -> H+ + 5-Methylthioadenosine + N-3-aminopropyl-1,5-diaminopentane | cytoplasm | 2.5.1.16 | G_QPR97487__46__1 | -

Genes: G_QPR97439__46__1, G_QPR94285__46__1, G_QPR97759__46__1, G_QPR97758__46__1, G_QPR96779__46__1, G_QPR95394__46__1, G_QPR93252__46__1, G_QPR97487__46__1, G_QPR95912__46__1, G_QPR95487__46__1, G_QPR93847__46__1, G_QPR94286__46__1, G_QPR95947__46__1, G_QPR95733__46__1, G_QPR93834__46__1, G_QPR96727__46__1, G_QPR97307__46__1, G_QPR97306__46__1, G_QPR96321__46__1, G_QPR94263__46__1, G_QPR94367__46__1, G_QPR94648__46__1, G_QPR94293__46__1, G_QPR96398__46__1, G_QPR93693__46__1, G_QPR93481__46__1, G_QPR96629__46__1, G_QPR94226__46__1, G_QPR92408__46__1, G_QPR95767__46__1, G_QPR95539__46__1, G_QPR97492__46__1

Subsystem: Arginine and proline metabolism